One subsystem of Path2Models BMID000000141877, a genome-scale metabolic model of Streptomyces avermitilis (strain ATCC 31267 / DSM 46492 / JCM 5070 / NCIMB 12804 / NRRL 8165 / MA-4680): 2 reactions and 1 gene.
The model assigns no subsystems; reactions are grouped by the KEGG pathway of their KEGG reaction, so a group may be only a fragment of its pathway. Arrows are two-way because the pipeline did not curate directions.

1. 3alpha,7alpha-dihydroxy-5beta-cholestanoyl-CoA 25-epimerase, EC 5.1.99.4
   (25R)-3alpha,7alpha-dihydroxy-5beta-cholestan-26-oyl-CoA(4-) <-> (25S)-3α,7α-dihydroxy-5β-cholestanoyl-CoA  (intracellular)
   Genes: SAVERM_RS08900

2. 3alpha,7alpha,12alpha-trihydroxy-5beta-cholestan-26-oyl-CoA 25-epimerase, EC 5.1.99.4
   (25R)-3alpha,7alpha,12alpha-trihydroxy-5beta-cholestan-26-oyl-CoA(4-) <-> (25S)-3α,7α,12α-trihydroxy-5β-cholestanoyl-CoA  (intracellular)
   Genes: SAVERM_RS08900

Subsystem: Primary bile acid biosynthesis